ectoine biosynthesis in an organism or community that the file does not name
Subsystem of akk_GCF_026072915.1 (Zhangjyfree/fast-mic-manuscript), a genome-scale metabolic model of an organism or community that the file does not name. It holds 3 reactions and 3 genes.

1. ATP:L-aspartate 4-phosphotransferase (rxn00337_c0), EC 2.7.2.4
   ATP + L-Aspartate ⇌ ADP + 4-Phospho-L-aspartate  (cytosol)
   Genes: NZ_AP025943_1_2313

2. L-Aspartate-4-semialdehyde:NADP+ oxidoreductase (phosphorylating) (rxn01643_c0), EC 1.2.1.11
   Phosphate + NADP + L-Aspartate4-semialdehyde ⇌ H+ + NADPH + 4-Phospho-L-aspartate  (cytosol)
   Genes: NZ_AP025943_1_485

3. L-2,4-diaminobutyrate:2-oxoglutarate 4-aminotransferase (rxn04786_c0), EC 2.6.1.76
   L-Glutamate + L-Aspartate4-semialdehyde ⇌ 2-Oxoglutarate + L-2,4-Diaminobutyrate  (cytosol)
   Genes: NZ_AP025943_1_1378

Genes: NZ_AP025943_1_2313, NZ_AP025943_1_485, NZ_AP025943_1_1378